Ochrobactrum_A_rhizosphaerae_MAG_01_testmultiplegenomes (TheMEMOLab/SalmonMicrobialGenomeAtlas_SMGA): Unassigned
Organism: an organism or community that the file does not name
3 reactions and 3 genes.

reaction | equation | compartment | EC | gene rule | PMID
Propinol Adenylate:Coa Ligase (AMP-Forming) Ec:6.2.1.17 Ec:6.2.1.1 | Propinol adenylate + CoA <=> AMP + H+ + Propanoyl-CoA | cytosol | - | Ochrobactrum_A_rhizosphaerae_MAG_01__testmultiplegenomes.RAST.CDS.725 or Ochrobactrum_A_rhizosphaerae_MAG_01__testmultiplegenomes.RAST.CDS.2409 | -
Isocitrate:NADP+ Oxidoreductase (Decarboxylating) Ec:1.1.1.42 | Isocitrate + NADP+ <=> oxalatosuccinate(3-) + H+ + NADPH | cytosol | 1.1.1.42 | Ochrobactrum_A_rhizosphaerae_MAG_01__testmultiplegenomes.RAST.CDS.3119 | -
Oxalosuccinate:NADP+ Oxidoreductase (Decarboxylating) Ec:1.1.1.42 | oxalatosuccinate(3-) + H+ => 2-Oxoglutarate + CO2 | cytosol | 1.1.1.42 | Ochrobactrum_A_rhizosphaerae_MAG_01__testmultiplegenomes.RAST.CDS.3119 | -

Genes: Ochrobactrum_A_rhizosphaerae_MAG_01__testmultiplegenomes.RAST.CDS.3119, Ochrobactrum_A_rhizosphaerae_MAG_01__testmultiplegenomes.RAST.CDS.725, Ochrobactrum_A_rhizosphaerae_MAG_01__testmultiplegenomes.RAST.CDS.2409